One subsystem of Path2Models BMID000000140515, a genome-scale metabolic model of Clostridium perfringens (strain ATCC 13124 / NCTC 8237 / Type A): 2 reactions and 2 genes.
The model assigns no subsystems; reactions are grouped by the KEGG pathway of their KEGG reaction, so a group may be only a fragment of its pathway. Arrows are two-way because the pipeline did not curate directions.

reaction | equation | compartment | EC | gene rule | PMID
acetaldehyde:NAD+ oxidoreductase (CoA-acetylating) | H(+) + NADH(2-) + acetyl-CoA(4-) <=> CoA + acetaldehyde + NAD(+) | intracellular | 1.2.1.10 | CPF_2855 or MetaCyc_GHAW_2627_MONOMER | -
4-Oxalocrotonate carboxy-lyase | H(+) + (3E)-2-oxohex-3-enedioate <=> CO(2) + 2-Hydroxy-2,4-pentadienoate | intracellular | 4.1.1.77 | - | -

Genes: CPF_2855, MetaCyc_GHAW_2627_MONOMER

Subsystem: Dioxin degradation